One subsystem of AGORA2 Escherichia coli P0302308 4, a genome-scale metabolic model of Escherichia coli P0302308 4, version 2.01: 1139 reactions (part 5 of 6).

- Mn2+ [extracellular space] <=> Mn2+ [periplasm]. Mn2+ diffusion extracellular to periplasm, no gene assigned.
- H+ [periplasm] + Mn2+ [periplasm] => H+ [cytosol] + Mn2+ [cytosol]. manganese transport in via proton symport, periplasmatic, no gene assigned.
- D-Mannitol [extracellular space] <=> D-Mannitol [periplasm]. D-Mannitol diffusion extracellular to periplasm, no gene assigned.
- D-Mannitol [periplasm] + Phosphoenolpyruvate [cytosol] => D-Mannitol 1-phosphate [cytosol] + Pyruvate [cytosol]. mannitol transport via PEP:Pyr PTS, periplasmatic, no gene assigned.
- 3-(n-Morpholino)Propanesulfonic Acid [extracellular space] <=> 3-(n-Morpholino)Propanesulfonic Acid [periplasm]. 3-(n-Morpholino)Propanesulfonic Acid diffusion extracellular to periplasm, no gene assigned.
- ATP [cytosol] + H2O [cytosol] + 3-(n-Morpholino)Propanesulfonic Acid [periplasm] => ADP [cytosol] + H+ [cytosol] + 3-(n-Morpholino)Propanesulfonic Acid [cytosol] + phosphate [cytosol]. MOPS transport via ABC system, periplasmatic, no gene assigned.
- Menaquinone 7 [cytosol] => Menaquinone 7 [periplasm]. Menaquinone 7 secretion, periplasmatic, no gene assigned.
- Menaquinone 7 [extracellular space] <=> Menaquinone 7 [periplasm]. Menaquinone 7 diffusion extracellular to periplasm, no gene assigned.
- Morphine 3-Glucuronide [extracellular space] <=> Morphine 3-Glucuronide [periplasm]. Morphine 3-Glucuronide diffusion extracellular to periplasm, no gene assigned.
- H+ [periplasm] + Morphine 3-Glucuronide [periplasm] => H+ [cytosol] + Morphine 3-Glucuronide [cytosol]. Glucuronate transport in via proton symport Morphine 3-Glucuronide, periplasmatic, no gene assigned.
- Morphine 6-Glucuronide [extracellular space] <=> Morphine 6-Glucuronide [periplasm]. Morphine 6-Glucuronide diffusion extracellular to periplasm, no gene assigned.
- H+ [periplasm] + Morphine 6-Glucuronide [periplasm] => H+ [cytosol] + Morphine 6-Glucuronide [cytosol]. Glucuronate transport in via proton symport Morphine 6-Glucuronide, periplasmatic, no gene assigned.
- Morphine [cytosol] => Morphine [periplasm]. beta-glucuronidase reaction product export Morphine, periplasmatic, no gene assigned.
- Morphine [extracellular space] <=> Morphine [periplasm]. Morphine diffusion extracellular to periplasm, no gene assigned.
- methanesulfonate [extracellular space] <=> methanesulfonate [periplasm]. methanesulfonate diffusion extracellular to periplasm, no gene assigned.
- ATP [cytosol] + H2O [cytosol] + methanesulfonate [periplasm] => ADP [cytosol] + H+ [cytosol] + methanesulfonate [cytosol] + phosphate [cytosol]. methanesulfonate transport via ABC system (periplasm), periplasmatic, no gene assigned.
- 5-Methyltetrahydrofolate [cytosol] => 5-Methyltetrahydrofolate [periplasm]. Transport of Thf, Extracellular , periplasmatic, no gene assigned.
- Metronidazole Beta-D-Glucuronide [extracellular space] <=> Metronidazole Beta-D-Glucuronide [periplasm]. Metronidazole Beta-D-Glucuronide diffusion extracellular to periplasm, no gene assigned.
- H+ [periplasm] + Metronidazole Beta-D-Glucuronide [periplasm] => H+ [cytosol] + Metronidazole Beta-D-Glucuronide [cytosol]. Glucuronate transport in via proton symport Metronidazole Beta-D-Glucuronide, periplasmatic, no gene assigned.
- Metronidazole [cytosol] => Metronidazole [periplasm]. beta-glucuronidase reaction product export Metronidazole, periplasmatic, no gene assigned.
- Metronidazole [extracellular space] <=> Metronidazole [periplasm]. Metronidazole diffusion extracellular to periplasm, no gene assigned.
- Sodium [extracellular space] <=> Sodium [periplasm]. Sodium diffusion extracellular to periplasm, no gene assigned.
- H+ [cytosol] + Nicotinate [cytosol] <=> H+ [periplasm] + Nicotinate [periplasm]. Nicotinic acid transport by proton symport reversible, periplasmatic, no gene assigned.
- Nicotinate [extracellular space] <=> Nicotinate [periplasm]. Nicotinate diffusion extracellular to periplasm, no gene assigned.
- H+ [periplasm] + Sodium [cytosol] <=> H+ [cytosol] + Sodium [periplasm]. Sodium Proton Antiporter (H:Na Is 1:1), periplasmatic, no gene assigned.
- H+ [cytosol] + Nicotinamide [cytosol] <=> H+ [periplasm] + Nicotinamide [periplasm]. Nicotinamide transport by proton symport reversible, periplasmatic, no gene assigned.
- Nicotinamide [extracellular space] <=> Nicotinamide [periplasm]. Nicotinamide diffusion extracellular to periplasm, no gene assigned.
- Nitrosochloramphenicol [extracellular space] <=> Nitrosochloramphenicol [periplasm]. Nitrosochloramphenicol diffusion extracellular to periplasm, no gene assigned.
- Ammonium [periplasm] <=> Ammonium [cytosol]. Transport of Ammonium ion, periplasmatic, no gene assigned.
- Ammonium [extracellular space] <=> Ammonium [periplasm]. Ammonium diffusion extracellular to periplasm, no gene assigned.
- NMN [extracellular space] <=> NMN [periplasm]. NMN diffusion extracellular to periplasm, no gene assigned.
- NMN [periplasm] => NMN [cytosol]. NMN permease, periplasmatic, no gene assigned.
- Nitrite [extracellular space] <=> Nitrite [periplasm]. Nitrite diffusion extracellular to periplasm, no gene assigned.
- H+ [periplasm] + Nitrite [periplasm] => H+ [cytosol] + Nitrite [cytosol]. nitrite transport in via proton symport, irreversible, periplasmatic, no gene assigned.
- Nitrite [cytosol] + Nitrate [periplasm] => Nitrite [periplasm] + Nitrate [cytosol]. nitrate transport in via nitrite antiport, periplasmatic, no gene assigned.
- Nitrate [extracellular space] <=> Nitrate [periplasm]. Nitrate diffusion extracellular to periplasm, no gene assigned.
- ATP [cytosol] + H2O [cytosol] + Nitrate [periplasm] => ADP [cytosol] + H+ [cytosol] + Nitrate [cytosol] + phosphate [cytosol]. nitrate transport via ABC system, periplasmatic (EC 3.6.3.26), no gene assigned.
- Nisoldipine (M5) Glucuronide [extracellular space] <=> Nisoldipine (M5) Glucuronide [periplasm]. Nisoldipine (M5) Glucuronide diffusion extracellular to periplasm, no gene assigned.
- H+ [periplasm] + Nisoldipine (M5) Glucuronide [periplasm] => H+ [cytosol] + Nisoldipine (M5) Glucuronide [cytosol]. Glucuronate transport in via proton symport Nisoldipine (M5) Glucuronide, periplasmatic, no gene assigned.
- Nisoldipine (M5) [cytosol] => Nisoldipine (M5) [periplasm]. beta-glucuronidase reaction product export Nisoldipine (M5), periplasmatic, no gene assigned.
- Nisoldipine (M5) [extracellular space] <=> Nisoldipine (M5) [periplasm]. Nisoldipine (M5) diffusion extracellular to periplasm, no gene assigned.
- Norverapamil Glucuronide [extracellular space] <=> Norverapamil Glucuronide [periplasm]. Norverapamil Glucuronide diffusion extracellular to periplasm, no gene assigned.
- H+ [periplasm] + Norverapamil Glucuronide [periplasm] => H+ [cytosol] + Norverapamil Glucuronide [cytosol]. Glucuronate transport in via proton symport Norverapamil Glucuronide, periplasmatic, no gene assigned.
- Norverapamil [extracellular space] <=> Norverapamil [periplasm]. Norverapamil diffusion extracellular to periplasm, no gene assigned.
- Nitrazepam, Benzalin, Neozepam [extracellular space] <=> Nitrazepam, Benzalin, Neozepam [periplasm]. Nitrazepam, Benzalin, Neozepam diffusion extracellular to periplasm, no gene assigned.
- N-Hydroxylated Phenacetin Glucuronide [extracellular space] <=> N-Hydroxylated Phenacetin Glucuronide [periplasm]. N-Hydroxylated Phenacetin Glucuronide diffusion extracellular to periplasm, no gene assigned.
- N-Hydroxylated Phenacetin Glucuronide [periplasm] + H+ [periplasm] => N-Hydroxylated Phenacetin Glucuronide [cytosol] + H+ [cytosol]. Glucuronate transport in via proton symport N-Hydroxylated Phenacetin Glucuronide, periplasmatic, no gene assigned.
- N-Hydroxylated Phenacetin [cytosol] => N-Hydroxylated Phenacetin [periplasm]. beta-glucuronidase reaction product export N-Hydroxylated Phenacetin, periplasmatic, no gene assigned.
- N-Hydroxylated Phenacetin [extracellular space] <=> N-Hydroxylated Phenacetin [periplasm]. N-Hydroxylated Phenacetin diffusion extracellular to periplasm, no gene assigned.
- O2 [periplasm] => O2 [cytosol]. O2 transport in via diffusion, periplasmatic, no gene assigned.
- O2 [extracellular space] <=> O2 [periplasm]. O2 diffusion extracellular to periplasm, no gene assigned.
- octadecanoate (n-C18:0) [extracellular space] <=> octadecanoate (n-C18:0) [periplasm]. octadecanoate (n-C18:0) diffusion extracellular to periplasm, no gene assigned.
- H+ [periplasm] + octadecanoate (n-C18:0) [periplasm] => H+ [cytosol] + octadecanoate (n-C18:0) [cytosol]. Octadecanoate transport via proton symport, periplasmatic, no gene assigned.
- O-Desmethylepigalantamine Glucuronide [extracellular space] <=> O-Desmethylepigalantamine Glucuronide [periplasm]. O-Desmethylepigalantamine Glucuronide diffusion extracellular to periplasm, no gene assigned.
- H+ [periplasm] + O-Desmethylepigalantamine Glucuronide [periplasm] => H+ [cytosol] + O-Desmethylepigalantamine Glucuronide [cytosol]. Glucuronate transport in via proton symport O-Desmethylepigalantamine Glucuronide, periplasmatic, no gene assigned.
- O-Desmethylepigalantamine [cytosol] => O-Desmethylepigalantamine [periplasm]. beta-glucuronidase reaction product export O-Desmethylepigalantamine, periplasmatic, no gene assigned.
- O-Desmethylepigalantamine [extracellular space] <=> O-Desmethylepigalantamine [periplasm]. O-Desmethylepigalantamine diffusion extracellular to periplasm, no gene assigned.
- O-Desmethylgalantamine Glucuronide [extracellular space] <=> O-Desmethylgalantamine Glucuronide [periplasm]. O-Desmethylgalantamine Glucuronide diffusion extracellular to periplasm, no gene assigned.
- H+ [periplasm] + O-Desmethylgalantamine Glucuronide [periplasm] => H+ [cytosol] + O-Desmethylgalantamine Glucuronide [cytosol]. Glucuronate transport in via proton symport O-Desmethylgalantamine Glucuronide, periplasmatic, no gene assigned.
- O-Desmethylgalantamine [cytosol] => O-Desmethylgalantamine [periplasm]. beta-glucuronidase reaction product export O-Desmethylgalantamine, periplasmatic, no gene assigned.
- O-Desmethylgalantamine [extracellular space] <=> O-Desmethylgalantamine [periplasm]. O-Desmethylgalantamine diffusion extracellular to periplasm, no gene assigned.
- Etravarine Monohydroxylated Glucuronide (M7) [extracellular space] <=> Etravarine Monohydroxylated Glucuronide (M7) [periplasm]. Etravarine Monohydroxylated Glucuronide (M7) diffusion extracellular to periplasm, no gene assigned.
- H+ [periplasm] + Etravarine Monohydroxylated Glucuronide (M7) [periplasm] => H+ [cytosol] + Etravarine Monohydroxylated Glucuronide (M7) [cytosol]. Glucuronate transport in via proton symport Etravarine Monohydroxylated Glucuronide (M7), periplasmatic, no gene assigned.
- Etravarine Monohydroxylated (M1, M2, M3) [cytosol] => Etravarine Monohydroxylated (M1, M2, M3) [periplasm]. beta-glucuronidase reaction product export Etravarine Monohydroxylated (M1  M2  M3), periplasmatic, no gene assigned.
- Etravarine Monohydroxylated (M1, M2, M3) [extracellular space] <=> Etravarine Monohydroxylated (M1, M2, M3) [periplasm]. Etravarine Monohydroxylated (M1, M2, M3) diffusion extracellular to periplasm, no gene assigned.
- Phenobarbital O-Glucuronide [extracellular space] <=> Phenobarbital O-Glucuronide [periplasm]. Phenobarbital O-Glucuronide diffusion extracellular to periplasm, no gene assigned.
- H+ [periplasm] + Phenobarbital O-Glucuronide [periplasm] => H+ [cytosol] + Phenobarbital O-Glucuronide [cytosol]. Glucuronate transport in via proton symport Phenobarbital O-Glucuronide, periplasmatic, no gene assigned.
- P-Hydroxyphenobarbital [cytosol] => P-Hydroxyphenobarbital [periplasm]. beta-glucuronidase reaction product export P-Hydroxyphenobarbital, periplasmatic, no gene assigned.
- P-Hydroxyphenobarbital [extracellular space] <=> P-Hydroxyphenobarbital [periplasm]. P-Hydroxyphenobarbital diffusion extracellular to periplasm, no gene assigned.
- phenylacetate [extracellular space] <=> phenylacetate [periplasm]. phenylacetate diffusion extracellular to periplasm, no gene assigned.
- H+ [periplasm] + phenylacetate [periplasm] <=> H+ [cytosol] + phenylacetate [cytosol]. phenylacetate transport in via proton symporter, periplasmatic, no gene assigned.
- Lead [extracellular space] <=> Lead [periplasm]. Lead diffusion extracellular to periplasm, no gene assigned.
- ATP [cytosol] + H2O [cytosol] + Lead [cytosol] => ADP [cytosol] + H+ [cytosol] + Lead [periplasm] + phosphate [cytosol]. Lead (Pb+2) ABC transporter, periplasmatic, no gene assigned.
- p-Cresol [extracellular space] <=> p-Cresol [periplasm]. p-Cresol diffusion extracellular to periplasm, no gene assigned.
- H+ [periplasm] + p-Cresol [periplasm] <=> H+ [cytosol] + p-Cresol [cytosol]. p-cresol transport via proton symport, periplasmatic, no gene assigned.
- Protoheme [extracellular space] <=> Protoheme [periplasm]. Protoheme diffusion extracellular to periplasm, no gene assigned.
- ATP [cytosol] + H2O [cytosol] + Protoheme [periplasm] => ADP [cytosol] + H+ [cytosol] + Protoheme [cytosol] + phosphate [cytosol]. Heme transport via ABC system, periplasmatic, no gene assigned.
- L-phenylalanine [extracellular space] <=> L-phenylalanine [periplasm]. L-phenylalanine diffusion extracellular to periplasm, no gene assigned.
- H+ [periplasm] + L-phenylalanine [periplasm] => H+ [cytosol] + L-phenylalanine [cytosol]. L-phenylalanine transport via proton symport, periplasmatic, no gene assigned.
- L-phenylalanine [periplasm] <=> L-phenylalanine [cytosol]. Transport of L-Phenylalanine  via Diffusion, periplasmatic, no gene assigned.
- 3-(3-Hydroxyphenyl)Propionate Glucuronide [extracellular space] <=> 3-(3-Hydroxyphenyl)Propionate Glucuronide [periplasm]. 3-(3-Hydroxyphenyl)Propionate Glucuronide diffusion extracellular to periplasm, no gene assigned.
- H+ [periplasm] + 3-(3-Hydroxyphenyl)Propionate Glucuronide [periplasm] => H+ [cytosol] + 3-(3-Hydroxyphenyl)Propionate Glucuronide [cytosol]. Glucuronate transport in via proton symport 3-(3-Hydroxyphenyl)Propionate Glucuronide, periplasmatic, no gene assigned.
- p-hydroxyphenylpropionic acid [cytosol] => p-hydroxyphenylpropionic acid [periplasm]. beta-glucuronidase reaction product export 3-(3-hydroxyphenyl)propionate, periplasmatic, no gene assigned.
- p-hydroxyphenylpropionic acid [extracellular space] <=> p-hydroxyphenylpropionic acid [periplasm]. p-hydroxyphenylpropionic acid diffusion extracellular to periplasm, no gene assigned.
- Phenacetin Glucuronide [extracellular space] <=> Phenacetin Glucuronide [periplasm]. Phenacetin Glucuronide diffusion extracellular to periplasm, no gene assigned.
- H+ [periplasm] + Phenacetin Glucuronide [periplasm] => H+ [cytosol] + Phenacetin Glucuronide [cytosol]. Glucuronate transport in via proton symport Phenacetin Glucuronide, periplasmatic, no gene assigned.
- Pimelate [extracellular space] <=> Pimelate [periplasm]. Pimelate diffusion extracellular to periplasm, no gene assigned.
- Pimelate [periplasm] <=> Pimelate [cytosol]. pimelate transport via diffusion, reversible, periplasmatic, no gene assigned.
- ATP [cytosol] + H2O [cytosol] + phosphate [periplasm] => ADP [cytosol] + H+ [cytosol] + 2 phosphate [cytosol]. phosphate transport via ABC system, periplasmatic, no gene assigned.
- H+ [periplasm] + phosphate [periplasm] => H+ [cytosol] + phosphate [cytosol]. PIt6b irreversible, periplasmatic, no gene assigned.
- 3 Sodium [periplasm] + phosphate [periplasm] => 3 Sodium [cytosol] + phosphate [cytosol]. PIt7ir, periplasmatic, no gene assigned.
- phosphate [extracellular space] <=> phosphate [periplasm]. hydrogenphosphate diffusion extracellular to periplasm, no gene assigned.
- (R)-Pantothenate [extracellular space] <=> (R)-Pantothenate [periplasm]. (R)-Pantothenate diffusion extracellular to periplasm, no gene assigned.
- Sodium [periplasm] + (R)-Pantothenate [periplasm] => Sodium [cytosol] + (R)-Pantothenate [cytosol]. Pantothenate sodium symporter, periplasmatic, no gene assigned.
- H+ [cytosol] + Propionate [cytosol] <=> H+ [periplasm] + Propionate [periplasm]. Propionate transport via proton symport reversible, periplasmatic, no gene assigned.
- Propionate [extracellular space] <=> Propionate [periplasm]. propionate diffusion extracellular to periplasm, no gene assigned.
- H+ [cytosol] + Diphosphate [cytosol] => H+ [periplasm] + Diphosphate [periplasm]. Diphosphate export via proton symport, periplasmatic, no gene assigned.
- Diphosphate [extracellular space] <=> Diphosphate [periplasm]. Diphosphate diffusion extracellular to periplasm, no gene assigned.
- Phenylpropanoate [extracellular space] <=> Phenylpropanoate [periplasm]. Phenylpropanoate diffusion extracellular to periplasm, no gene assigned.
- H+ [periplasm] + Phenylpropanoate [periplasm] <=> H+ [cytosol] + Phenylpropanoate [cytosol]. 3-phenylpropionate transport via proton symport, reversible, periplasmatic, no gene assigned.
- Probenecid Acyl Beta-D-Glucuronide [extracellular space] <=> Probenecid Acyl Beta-D-Glucuronide [periplasm]. Probenecid Acyl Beta-D-Glucuronide diffusion extracellular to periplasm, no gene assigned.
- H+ [periplasm] + Probenecid Acyl Beta-D-Glucuronide [periplasm] => H+ [cytosol] + Probenecid Acyl Beta-D-Glucuronide [cytosol]. Glucuronate transport in via proton symport Probenecid Acyl Beta-D-Glucuronide, periplasmatic, no gene assigned.
- Probenecid [cytosol] => Probenecid [periplasm]. beta-glucuronidase reaction product export Probenecid, periplasmatic, no gene assigned.
- Probenecid [extracellular space] <=> Probenecid [periplasm]. Probenecid diffusion extracellular to periplasm, no gene assigned.
- Prontosil Glucuronide [extracellular space] <=> Prontosil Glucuronide [periplasm]. Prontosil Glucuronide diffusion extracellular to periplasm, no gene assigned.
- H+ [periplasm] + Prontosil Glucuronide [periplasm] => H+ [cytosol] + Prontosil Glucuronide [cytosol]. Glucuronate transport in via proton symport Prontosil Glucuronide, periplasmatic, no gene assigned.
- Prontosil [cytosol] => Prontosil [periplasm]. beta-glucuronidase reaction product export Prontosil, periplasmatic, no gene assigned.
- Prontosil [extracellular space] <=> Prontosil [periplasm]. Prontosil diffusion extracellular to periplasm, no gene assigned.
- Propranolol Glucuronide [extracellular space] <=> Propranolol Glucuronide [periplasm]. Propranolol Glucuronide diffusion extracellular to periplasm, no gene assigned.
- H+ [periplasm] + Propranolol Glucuronide [periplasm] => H+ [cytosol] + Propranolol Glucuronide [cytosol]. Glucuronate transport in via proton symport Propranolol Glucuronide, periplasmatic, no gene assigned.
- Propranolol [cytosol] => Propranolol [periplasm]. beta-glucuronidase reaction product export Propranolol, periplasmatic, no gene assigned.
- Propranolol [extracellular space] <=> Propranolol [periplasm]. Propranolol diffusion extracellular to periplasm, no gene assigned.
- L-proline [extracellular space] <=> L-proline [periplasm]. L-proline diffusion extracellular to periplasm, no gene assigned.
- L-proline [periplasm] <=> L-proline [cytosol]. Transport of Proline via Pat4, periplasmatic, no gene assigned.
- ATP [cytosol] + H2O [cytosol] + L-proline [periplasm] => ADP [cytosol] + H+ [cytosol] + phosphate [cytosol] + L-proline [cytosol]. L-proline transport via ABC system, periplasmatic, no gene assigned.
- H+ [periplasm] + L-proline [periplasm] => H+ [cytosol] + L-proline [cytosol]. L proline transport in via proton symport, periplasmatic, no gene assigned.
- Sodium [periplasm] + L-proline [periplasm] => Sodium [cytosol] + L-proline [cytosol]. Na+/Proline-L Symporter, periplasmatic, no gene assigned.
- Paroxetine Mii Glucuronide [extracellular space] <=> Paroxetine Mii Glucuronide [periplasm]. Paroxetine Mii Glucuronide diffusion extracellular to periplasm, no gene assigned.
- H+ [periplasm] + Paroxetine Mii Glucuronide [periplasm] => H+ [cytosol] + Paroxetine Mii Glucuronide [cytosol]. Glucuronate transport in via proton symport Paroxetine Mii Glucuronide, periplasmatic, no gene assigned.
- Paroxetine Mii [cytosol] => Paroxetine Mii [periplasm]. beta-glucuronidase reaction product export Paroxetine Mii, periplasmatic, no gene assigned.
- Paroxetine Mii [extracellular space] <=> Paroxetine Mii [periplasm]. Paroxetine Mii diffusion extracellular to periplasm, no gene assigned.
- Paroxetine Mi Glucuronide [extracellular space] <=> Paroxetine Mi Glucuronide [periplasm]. Paroxetine Mi Glucuronide diffusion extracellular to periplasm, no gene assigned.
- H+ [periplasm] + Paroxetine Mi Glucuronide [periplasm] => H+ [cytosol] + Paroxetine Mi Glucuronide [cytosol]. Glucuronate transport in via proton symport Paroxetine Mi Glucuronide, periplasmatic, no gene assigned.
- Paroxetine Mi [cytosol] => Paroxetine Mi [periplasm]. beta-glucuronidase reaction product export Paroxetine Mi, periplasmatic, no gene assigned.
- Paroxetine Mi [extracellular space] <=> Paroxetine Mi [periplasm]. Paroxetine Mi diffusion extracellular to periplasm, no gene assigned.
- pitavastatin-glucuronide [extracellular space] <=> pitavastatin-glucuronide [periplasm]. pitavastatin-glucuronide diffusion extracellular to periplasm, no gene assigned.
- H+ [periplasm] + pitavastatin-glucuronide [periplasm] => H+ [cytosol] + pitavastatin-glucuronide [cytosol]. Glucuronate transport in via proton symport pitavastatin-glucuronide, periplasmatic, no gene assigned.
- pitavastatin [cytosol] => pitavastatin [periplasm]. beta-glucuronidase reaction product export pitavastatin, periplasmatic, no gene assigned.
- pitavastatin [extracellular space] <=> pitavastatin [periplasm]. pitavastatin diffusion extracellular to periplasm, no gene assigned.
- pravastatin glucuronide [extracellular space] <=> pravastatin glucuronide [periplasm]. pravastatin glucuronide diffusion extracellular to periplasm, no gene assigned.
- H+ [periplasm] + pravastatin glucuronide [periplasm] => H+ [cytosol] + pravastatin glucuronide [cytosol]. Glucuronate transport in via proton symport pravastatin glucuronide, periplasmatic, no gene assigned.
- pravastatin [cytosol] => pravastatin [periplasm]. beta-glucuronidase reaction product export pravastatin, periplasmatic, no gene assigned.
- pravastatin [extracellular space] <=> pravastatin [periplasm]. pravastatin diffusion extracellular to periplasm, no gene assigned.
- Pyridoxamine [extracellular space] <=> Pyridoxamine [periplasm]. Pyridoxamine diffusion extracellular to periplasm, no gene assigned.
- ATP [cytosol] + H2O [cytosol] + Pyridoxamine [periplasm] => ADP [cytosol] + H+ [cytosol] + phosphate [cytosol] + Pyridoxamine [cytosol]. Pyridoxamine transport via ECF transporter, periplasmatic, no gene assigned.
- Pyridoxine [extracellular space] <=> Pyridoxine [periplasm]. Pyridoxine diffusion extracellular to periplasm, no gene assigned.
- ATP [cytosol] + H2O [cytosol] + Pyridoxine [periplasm] => ADP [cytosol] + H+ [cytosol] + phosphate [cytosol] + Pyridoxine [cytosol]. Pyridoxine transport via ECF transporter, periplasmatic, no gene assigned.
- Pyridoxal [extracellular space] <=> Pyridoxal [periplasm]. Pyridoxal diffusion extracellular to periplasm, no gene assigned.
- ATP [cytosol] + H2O [cytosol] + Pyridoxal [periplasm] => ADP [cytosol] + H+ [cytosol] + phosphate [cytosol] + Pyridoxal [cytosol]. Pyridoxal transport via ECF transporter, periplasmatic, no gene assigned.
- Ubiquinone-8 [extracellular space] <=> Ubiquinone-8 [periplasm]. Ubiquinone-8 diffusion extracellular to periplasm, no gene assigned.
- Lactam N-Glucuronide Of R406 [extracellular space] <=> Lactam N-Glucuronide Of R406 [periplasm]. Lactam N-Glucuronide Of R406 diffusion extracellular to periplasm, no gene assigned.
- H+ [periplasm] + Lactam N-Glucuronide Of R406 [periplasm] => H+ [cytosol] + Lactam N-Glucuronide Of R406 [cytosol]. Glucuronate transport in via proton symport Lactam N-Glucuronide Of R406, periplasmatic, no gene assigned.
- R406 [cytosol] => R406 [periplasm]. beta-glucuronidase reaction product export R406, periplasmatic, no gene assigned.
- R406 [extracellular space] <=> R406 [periplasm]. R406 diffusion extracellular to periplasm, no gene assigned.
- Glucuronide R529 [extracellular space] <=> Glucuronide R529 [periplasm]. Glucuronide R529 diffusion extracellular to periplasm, no gene assigned.
- H+ [periplasm] + Glucuronide R529 [periplasm] => H+ [cytosol] + Glucuronide R529 [cytosol]. Glucuronate transport in via proton symport Glucuronide R529, periplasmatic, no gene assigned.
- R529 [cytosol] => R529 [periplasm]. beta-glucuronidase reaction product export R529, periplasmatic, no gene assigned.
- R529 [extracellular space] <=> R529 [periplasm]. R529 diffusion extracellular to periplasm, no gene assigned.
- R788 (Fostamatinib) [extracellular space] <=> R788 (Fostamatinib) [periplasm]. R788 (Fostamatinib) diffusion extracellular to periplasm, no gene assigned.
- regorafenib-N-ß-glucuronide [extracellular space] <=> regorafenib-N-ß-glucuronide [periplasm]. regorafenib-N-?î?Ö-glucuronide diffusion extracellular to periplasm, no gene assigned.
- H+ [periplasm] + regorafenib-N-ß-glucuronide [periplasm] => H+ [cytosol] + regorafenib-N-ß-glucuronide [cytosol]. Glucuronate transport in via proton symport regorafenib-glucuronide, periplasmatic, no gene assigned.
- Regorafenib [cytosol] => Regorafenib [periplasm]. beta-glucuronidase reaction product export regorafenib, periplasmatic, no gene assigned.
- Regorafenib [extracellular space] <=> Regorafenib [periplasm]. Regorafenib diffusion extracellular to periplasm, no gene assigned.
- Repaglinide Acyl-Beta-D-Glucuronide [extracellular space] <=> Repaglinide Acyl-Beta-D-Glucuronide [periplasm]. Repaglinide Acyl-Beta-D-Glucuronide diffusion extracellular to periplasm, no gene assigned.
- H+ [periplasm] + Repaglinide Acyl-Beta-D-Glucuronide [periplasm] => H+ [cytosol] + Repaglinide Acyl-Beta-D-Glucuronide [cytosol]. Glucuronate transport in via proton symport Repaglinide Acyl-Beta-D-Glucuronide, periplasmatic, no gene assigned.
- Repaglinide [cytosol] => Repaglinide [periplasm]. beta-glucuronidase reaction product export Repaglinide, periplasmatic, no gene assigned.
- Repaglinide [extracellular space] <=> Repaglinide [periplasm]. Repaglinide diffusion extracellular to periplasm, no gene assigned.
- Riboflavin [extracellular space] <=> Riboflavin [periplasm]. Riboflavin diffusion extracellular to periplasm, no gene assigned.
- H+ [periplasm] + Riboflavin [periplasm] <=> H+ [cytosol] + Riboflavin [cytosol]. riboflavin transport in via proton symport reversible, periplasmatic, no gene assigned.
- D-ribose [extracellular space] <=> D-ribose [periplasm]. D-ribose diffusion extracellular to periplasm, no gene assigned.
- ATP [cytosol] + H2O [cytosol] + D-ribose [periplasm] => ADP [cytosol] + H+ [cytosol] + phosphate [cytosol] + D-ribose [cytosol]. D-ribose transport via ABC system, periplasmatic (EC 3.6.3.17), no gene assigned.
- ATP [cytosol] + H2O [cytosol] + D-ribose [cytosol] => ADP [cytosol] + H+ [cytosol] + phosphate [cytosol] + D-ribose [periplasm]. D-ribose transport out via ABC system, periplasmatic, no gene assigned.
- L-Rhamnose [extracellular space] <=> L-Rhamnose [periplasm]. L-Rhamnose diffusion extracellular to periplasm, no gene assigned.
- H+ [periplasm] + L-Rhamnose [periplasm] <=> H+ [cytosol] + L-Rhamnose [cytosol]. L-rhamnose transport via proton symport, periplasmatic, no gene assigned.
- SKF 104557 Carbamyl Glucuronide [extracellular space] <=> SKF 104557 Carbamyl Glucuronide [periplasm]. SKF 104557 Carbamyl Glucuronide diffusion extracellular to periplasm, no gene assigned.
- H+ [periplasm] + SKF 104557 Carbamyl Glucuronide [periplasm] => H+ [cytosol] + SKF 104557 Carbamyl Glucuronide [cytosol]. Glucuronate transport in via proton symport SKF 104557 Carbamyl Glucuronide, periplasmatic, no gene assigned.
- SKF 104557 (N-Despropyl Ropinirole) [cytosol] => SKF 104557 (N-Despropyl Ropinirole) [periplasm]. beta-glucuronidase reaction product export SKF 104557  (N-Despropyl Ropinirole), periplasmatic, no gene assigned.
- SKF 104557 (N-Despropyl Ropinirole) [extracellular space] <=> SKF 104557 (N-Despropyl Ropinirole) [periplasm]. SKF 104557  (N-Despropyl Ropinirole) diffusion extracellular to periplasm, no gene assigned.
- SKF 96990 Glucuronide [extracellular space] <=> SKF 96990 Glucuronide [periplasm]. SKF 96990 Glucuronide diffusion extracellular to periplasm, no gene assigned.
- H+ [periplasm] + SKF 96990 Glucuronide [periplasm] => H+ [cytosol] + SKF 96990 Glucuronide [cytosol]. Glucuronate transport in via proton symport SKF 96990 Glucuronide, periplasmatic, no gene assigned.
- SKF 96990 [cytosol] => SKF 96990 [periplasm]. beta-glucuronidase reaction product export SKF 96990, periplasmatic, no gene assigned.
- SKF 96990 [extracellular space] <=> SKF 96990 [periplasm]. SKF 96990 diffusion extracellular to periplasm, no gene assigned.
- SKF 89124 Glucuronide [extracellular space] <=> SKF 89124 Glucuronide [periplasm]. SKF 89124 Glucuronide diffusion extracellular to periplasm, no gene assigned.
- H+ [periplasm] + SKF 89124 Glucuronide [periplasm] => H+ [cytosol] + SKF 89124 Glucuronide [cytosol]. Glucuronate transport in via proton symport SKF 89124 Glucuronide, periplasmatic, no gene assigned.
- Hydroxy Ropinirole [cytosol] => Hydroxy Ropinirole [periplasm]. beta-glucuronidase reaction product export Hydroxy Ropinirole, periplasmatic, no gene assigned.
- Hydroxy Ropinirole [extracellular space] <=> Hydroxy Ropinirole [periplasm]. Hydroxy Ropinirole diffusion extracellular to periplasm, no gene assigned.
- rosuvastatin-glucuronide [extracellular space] <=> rosuvastatin-glucuronide [periplasm]. rosuvastatin-glucuronide diffusion extracellular to periplasm, no gene assigned.
- H+ [periplasm] + rosuvastatin-glucuronide [periplasm] => H+ [cytosol] + rosuvastatin-glucuronide [cytosol]. Glucuronate transport in via proton symport rosuvastatin-glucuronide, periplasmatic, no gene assigned.
- rosuvastatin [cytosol] => rosuvastatin [periplasm]. beta-glucuronidase reaction product export rosuvastatin, periplasmatic, no gene assigned.
- rosuvastatin [extracellular space] <=> rosuvastatin [periplasm]. rosuvastatin diffusion extracellular to periplasm, no gene assigned.
- R-6-Hydroxywarfarin Glucuronate [extracellular space] <=> R-6-Hydroxywarfarin Glucuronate [periplasm]. R-6-Hydroxywarfarin Glucuronate diffusion extracellular to periplasm, no gene assigned.
- R-6-Hydroxywarfarin Glucuronate [periplasm] + H+ [periplasm] => R-6-Hydroxywarfarin Glucuronate [cytosol] + H+ [cytosol]. Glucuronate transport in via proton symport R-6-Hydroxywarfarin Glucuronate, periplasmatic, no gene assigned.
- R-6-Hydroxywarfarin [cytosol] => R-6-Hydroxywarfarin [periplasm]. beta-glucuronidase reaction product export R-6-Hydroxywarfarin, periplasmatic, no gene assigned.
- R-6-Hydroxywarfarin [extracellular space] <=> R-6-Hydroxywarfarin [periplasm]. R-6-Hydroxywarfarin diffusion extracellular to periplasm, no gene assigned.
- R-7-Hydroxy Warfarin Glucuronate [extracellular space] <=> R-7-Hydroxy Warfarin Glucuronate [periplasm]. R-7-Hydroxy Warfarin Glucuronate diffusion extracellular to periplasm, no gene assigned.
- R-7-Hydroxy Warfarin Glucuronate [periplasm] + H+ [periplasm] => R-7-Hydroxy Warfarin Glucuronate [cytosol] + H+ [cytosol]. Glucuronate transport in via proton symport R-7-Hydroxy Warfarin Glucuronate, periplasmatic, no gene assigned.
- R-7-Hydroxywarfarin [cytosol] => R-7-Hydroxywarfarin [periplasm]. beta-glucuronidase reaction product export R-7-Hydroxywarfarin, periplasmatic, no gene assigned.
- R-7-Hydroxywarfarin [extracellular space] <=> R-7-Hydroxywarfarin [periplasm]. R-7-Hydroxywarfarin diffusion extracellular to periplasm, no gene assigned.
- R-8-Hydroxywarfarin Glucuronate [extracellular space] <=> R-8-Hydroxywarfarin Glucuronate [periplasm]. R-8-Hydroxywarfarin Glucuronate diffusion extracellular to periplasm, no gene assigned.
- R-8-Hydroxywarfarin Glucuronate [periplasm] + H+ [periplasm] => R-8-Hydroxywarfarin Glucuronate [cytosol] + H+ [cytosol]. Glucuronate transport in via proton symport R-8-Hydroxywarfarin Glucuronate, periplasmatic, no gene assigned.
- R-8-Hydroxywarfarin [cytosol] => R-8-Hydroxywarfarin [periplasm]. beta-glucuronidase reaction product export R-8-Hydroxywarfarin, periplasmatic, no gene assigned.
- R-8-Hydroxywarfarin [extracellular space] <=> R-8-Hydroxywarfarin [periplasm]. R-8-Hydroxywarfarin diffusion extracellular to periplasm, no gene assigned.
- Salicin [extracellular space] <=> Salicin [periplasm]. Salicin diffusion extracellular to periplasm, no gene assigned.
- Phosphoenolpyruvate [cytosol] + Salicin [periplasm] => Pyruvate [cytosol] + Salicin 6-phosphate [cytosol]. salicin transport via PEP:Pyr PTS, periplasmatic, no gene assigned.
- D-glucitol [extracellular space] <=> D-glucitol [periplasm]. D-glucitol diffusion extracellular to periplasm, no gene assigned.
- Phosphoenolpyruvate [cytosol] + D-glucitol [periplasm] => Pyruvate [cytosol] + D-Sorbitol 6-phosphate [cytosol]. D sorbitol transport via PEPPyr PTS, periplasmatic, no gene assigned.
- Sb-611855 (Intermediate Of M3) [cytosol] => Sb-611855 (Intermediate Of M3) [periplasm]. beta-glucuronidase reaction product export Sb-611855 (Intermediate Of M3), periplasmatic, no gene assigned.
- Sb-611855 (Intermediate Of M3) [extracellular space] <=> Sb-611855 (Intermediate Of M3) [periplasm]. Sb-611855 (Intermediate Of M3) diffusion extracellular to periplasm, no gene assigned.
- Sb_Y (Intermediate Of M4) [cytosol] => Sb_Y (Intermediate Of M4) [periplasm]. beta-glucuronidase reaction product export Sb_Y (Intermediate Of M4), periplasmatic, no gene assigned.

Subsystem: Transport, periplasmatic